Organism: Homo sapiens

Associated metabolites
DG(22:4(7Z,10Z,13Z,16Z)/20:1(11Z)/0:0); DG(22:4(7Z,10Z,13Z,16Z)/20:2(11Z,14Z)/0:0); DG(22:4(7Z,10Z,13Z,16Z)/20:3(5Z,8Z,11Z)/0:0); DG(22:4(7Z,10Z,13Z,16Z)/20:3(8Z,11Z,14Z)/0:0); DG(22:4(7Z,10Z,13Z,16Z)/20:4(5Z,8Z,11Z,14Z)/0:0); DG(22:4(7Z,10Z,13Z,16Z)/20:4(8Z,11Z,14Z,17Z)/0:0); DG(22:4(7Z,10Z,13Z,16Z)/20:5(5Z,8Z,11Z,14Z,17Z)/0:0); DG(22:4(7Z,10Z,13Z,16Z)/22:0/0:0); DG(22:4(7Z,10Z,13Z,16Z)/22:1(13Z)/0:0); DG(22:4(7Z,10Z,13Z,16Z)/22:2(13Z,16Z)/0:0); DG(22:4(7Z,10Z,13Z,16Z)/22:4(7Z,10Z,13Z,16Z)/0:0); DG(22:4(7Z,10Z,13Z,16Z)/22:5(4Z,7Z,10Z,13Z,16Z)/0:0); DG(22:4(7Z,10Z,13Z,16Z)/22:5(7Z,10Z,13Z,16Z,19Z)/0:0); DG(22:4(7Z,10Z,13Z,16Z)/22:6(4Z,7Z,10Z,13Z,16Z,19Z)/0:0); DG(22:4(7Z,10Z,13Z,16Z)/24:0/0:0); DG(22:4(7Z,10Z,13Z,16Z)/24:1(15Z)/0:0); DG(22:5(4Z,7Z,10Z,13Z,16Z)/14:0/0:0); DG(22:5(4Z,7Z,10Z,13Z,16Z)/14:1(9Z)/0:0); DG(22:5(4Z,7Z,10Z,13Z,16Z)/15:0/0:0); DG(22:5(4Z,7Z,10Z,13Z,16Z)/16:0/0:0); DG(22:5(4Z,7Z,10Z,13Z,16Z)/16:1(9Z)/0:0); DG(22:5(4Z,7Z,10Z,13Z,16Z)/18:0/0:0); DG(22:5(4Z,7Z,10Z,13Z,16Z)/18:1(11Z)/0:0); DG(22:5(4Z,7Z,10Z,13Z,16Z)/18:1(9Z)/0:0); DG(22:5(4Z,7Z,10Z,13Z,16Z)/18:2(9Z,12Z)/0:0); DG(22:5(4Z,7Z,10Z,13Z,16Z)/18:3(6Z,9Z,12Z)/0:0); DG(22:5(4Z,7Z,10Z,13Z,16Z)/18:3(9Z,12Z,15Z)/0:0); DG(22:5(4Z,7Z,10Z,13Z,16Z)/18:4(6Z,9Z,12Z,15Z)/0:0); DG(22:5(4Z,7Z,10Z,13Z,16Z)/20:0/0:0); DG(22:5(4Z,7Z,10Z,13Z,16Z)/20:1(11Z)/0:0); DG(22:5(4Z,7Z,10Z,13Z,16Z)/20:2(11Z,14Z)/0:0); DG(22:5(4Z,7Z,10Z,13Z,16Z)/20:3(5Z,8Z,11Z)/0:0); DG(22:5(4Z,7Z,10Z,13Z,16Z)/20:3(8Z,11Z,14Z)/0:0); DG(22:5(4Z,7Z,10Z,13Z,16Z)/20:4(5Z,8Z,11Z,14Z)/0:0); DG(22:5(4Z,7Z,10Z,13Z,16Z)/20:4(8Z,11Z,14Z,17Z)/0:0); DG(22:5(4Z,7Z,10Z,13Z,16Z)/20:5(5Z,8Z,11Z,14Z,17Z)/0:0); DG(22:5(4Z,7Z,10Z,13Z,16Z)/22:0/0:0); DG(22:5(4Z,7Z,10Z,13Z,16Z)/22:1(13Z)/0:0); DG(22:5(4Z,7Z,10Z,13Z,16Z)/22:2(13Z,16Z)/0:0); DG(22:5(4Z,7Z,10Z,13Z,16Z)/22:4(7Z,10Z,13Z,16Z)/0:0); DG(22:5(4Z,7Z,10Z,13Z,16Z)/22:5(4Z,7Z,10Z,13Z,16Z)/0:0); DG(22:5(4Z,7Z,10Z,13Z,16Z)/22:5(7Z,10Z,13Z,16Z,19Z)/0:0); DG(22:5(4Z,7Z,10Z,13Z,16Z)/22:6(4Z,7Z,10Z,13Z,16Z,19Z)/0:0); DG(22:5(4Z,7Z,10Z,13Z,16Z)/24:0/0:0); DG(22:5(4Z,7Z,10Z,13Z,16Z)/24:1(15Z)/0:0); DG(22:5(7Z,10Z,13Z,16Z,19Z)/14:0/0:0); DG(22:5(7Z,10Z,13Z,16Z,19Z)/14:1(9Z)/0:0); DG(22:5(7Z,10Z,13Z,16Z,19Z)/15:0/0:0); DG(22:5(7Z,10Z,13Z,16Z,19Z)/16:0/0:0); DG(22:5(7Z,10Z,13Z,16Z,19Z)/16:1(9Z)/0:0); DG(22:5(7Z,10Z,13Z,16Z,19Z)/18:0/0:0); DG(22:5(7Z,10Z,13Z,16Z,19Z)/18:1(11Z)/0:0); DG(22:5(7Z,10Z,13Z,16Z,19Z)/18:1(9Z)/0:0); DG(22:5(7Z,10Z,13Z,16Z,19Z)/18:2(9Z,12Z)/0:0); DG(22:5(7Z,10Z,13Z,16Z,19Z)/18:3(6Z,9Z,12Z)/0:0); DG(22:5(7Z,10Z,13Z,16Z,19Z)/18:3(9Z,12Z,15Z)/0:0); DG(22:5(7Z,10Z,13Z,16Z,19Z)/18:4(6Z,9Z,12Z,15Z)/0:0); DG(22:5(7Z,10Z,13Z,16Z,19Z)/20:0/0:0); DG(22:5(7Z,10Z,13Z,16Z,19Z)/20:1(11Z)/0:0); DG(22:5(7Z,10Z,13Z,16Z,19Z)/20:2(11Z,14Z)/0:0); DG(22:5(7Z,10Z,13Z,16Z,19Z)/20:3(5Z,8Z,11Z)/0:0); DG(22:5(7Z,10Z,13Z,16Z,19Z)/20:3(8Z,11Z,14Z)/0:0); DG(22:5(7Z,10Z,13Z,16Z,19Z)/20:4(5Z,8Z,11Z,14Z)/0:0); DG(22:5(7Z,10Z,13Z,16Z,19Z)/20:4(8Z,11Z,14Z,17Z)/0:0); DG(22:5(7Z,10Z,13Z,16Z,19Z)/20:5(5Z,8Z,11Z,14Z,17Z)/0:0); DG(22:5(7Z,10Z,13Z,16Z,19Z)/22:0/0:0); DG(22:5(7Z,10Z,13Z,16Z,19Z)/22:1(13Z)/0:0); DG(22:5(7Z,10Z,13Z,16Z,19Z)/22:2(13Z,16Z)/0:0); DG(22:5(7Z,10Z,13Z,16Z,19Z)/22:4(7Z,10Z,13Z,16Z)/0:0); DG(22:5(7Z,10Z,13Z,16Z,19Z)/22:5(4Z,7Z,10Z,13Z,16Z)/0:0); DG(22:5(7Z,10Z,13Z,16Z,19Z)/22:5(7Z,10Z,13Z,16Z,19Z)/0:0); DG(22:5(7Z,10Z,13Z,16Z,19Z)/22:6(4Z,7Z,10Z,13Z,16Z,19Z)/0:0); DG(22:5(7Z,10Z,13Z,16Z,19Z)/24:0/0:0); DG(22:5(7Z,10Z,13Z,16Z,19Z)/24:1(15Z)/0:0); DG(22:6(4Z,7Z,10Z,13Z,16Z,19Z)/14:0/0:0); DG(22:6(4Z,7Z,10Z,13Z,16Z,19Z)/14:1(9Z)/0:0); DG(22:6(4Z,7Z,10Z,13Z,16Z,19Z)/15:0/0:0); DG(22:6(4Z,7Z,10Z,13Z,16Z,19Z)/16:0/0:0); DG(22:6(4Z,7Z,10Z,13Z,16Z,19Z)/16:1(9Z)/0:0); DG(22:6(4Z,7Z,10Z,13Z,16Z,19Z)/18:0/0:0); DG(22:6(4Z,7Z,10Z,13Z,16Z,19Z)/18:1(11Z)/0:0); DG(22:6(4Z,7Z,10Z,13Z,16Z,19Z)/18:1(9Z)/0:0); DG(22:6(4Z,7Z,10Z,13Z,16Z,19Z)/18:2(9Z,12Z)/0:0); DG(22:6(4Z,7Z,10Z,13Z,16Z,19Z)/18:3(6Z,9Z,12Z)/0:0); DG(22:6(4Z,7Z,10Z,13Z,16Z,19Z)/18:3(9Z,12Z,15Z)/0:0); DG(22:6(4Z,7Z,10Z,13Z,16Z,19Z)/18:4(6Z,9Z,12Z,15Z)/0:0); DG(22:6(4Z,7Z,10Z,13Z,16Z,19Z)/20:0/0:0); DG(22:6(4Z,7Z,10Z,13Z,16Z,19Z)/20:1(11Z)/0:0); DG(22:6(4Z,7Z,10Z,13Z,16Z,19Z)/20:2(11Z,14Z)/0:0); DG(22:6(4Z,7Z,10Z,13Z,16Z,19Z)/20:3(5Z,8Z,11Z)/0:0); DG(22:6(4Z,7Z,10Z,13Z,16Z,19Z)/20:3(8Z,11Z,14Z)/0:0); DG(22:6(4Z,7Z,10Z,13Z,16Z,19Z)/20:4(5Z,8Z,11Z,14Z)/0:0); DG(22:6(4Z,7Z,10Z,13Z,16Z,19Z)/20:4(8Z,11Z,14Z,17Z)/0:0); DG(22:6(4Z,7Z,10Z,13Z,16Z,19Z)/20:5(5Z,8Z,11Z,14Z,17Z)/0:0); DG(22:6(4Z,7Z,10Z,13Z,16Z,19Z)/22:0/0:0); DG(22:6(4Z,7Z,10Z,13Z,16Z,19Z)/22:1(13Z)/0:0); DG(22:6(4Z,7Z,10Z,13Z,16Z,19Z)/22:2(13Z,16Z)/0:0); DG(22:6(4Z,7Z,10Z,13Z,16Z,19Z)/22:4(7Z,10Z,13Z,16Z)/0:0); DG(22:6(4Z,7Z,10Z,13Z,16Z,19Z)/22:5(4Z,7Z,10Z,13Z,16Z)/0:0); DG(22:6(4Z,7Z,10Z,13Z,16Z,19Z)/22:5(7Z,10Z,13Z,16Z,19Z)/0:0); DG(22:6(4Z,7Z,10Z,13Z,16Z,19Z)/22:6(4Z,7Z,10Z,13Z,16Z,19Z)/0:0); DG(22:6(4Z,7Z,10Z,13Z,16Z,19Z)/24:0/0:0); DG(22:6(4Z,7Z,10Z,13Z,16Z,19Z)/24:1(15Z)/0:0); DG(24:0/14:0/0:0); DG(24:0/14:1(9Z)/0:0); DG(24:0/15:0/0:0); DG(24:0/16:0/0:0); DG(24:0/16:1(9Z)/0:0); DG(24:0/18:0/0:0); DG(24:0/18:1(11Z)/0:0); DG(24:0/18:1(9Z)/0:0); DG(24:0/18:2(9Z,12Z)/0:0); DG(24:0/18:3(6Z,9Z,12Z)/0:0); DG(24:0/18:3(9Z,12Z,15Z)/0:0); DG(24:0/18:4(6Z,9Z,12Z,15Z)/0:0); DG(24:0/20:0/0:0); DG(24:0/20:1(11Z)/0:0); DG(24:0/20:2(11Z,14Z)/0:0); DG(24:0/20:3(5Z,8Z,11Z)/0:0); DG(24:0/20:3(8Z,11Z,14Z)/0:0); DG(24:0/20:4(5Z,8Z,11Z,14Z)/0:0); DG(24:0/20:4(8Z,11Z,14Z,17Z)/0:0); DG(24:0/20:5(5Z,8Z,11Z,14Z,17Z)/0:0); DG(24:0/22:0/0:0); DG(24:0/22:1(13Z)/0:0); DG(24:0/22:2(13Z,16Z)/0:0); DG(24:0/22:4(7Z,10Z,13Z,16Z)/0:0); DG(24:0/22:5(4Z,7Z,10Z,13Z,16Z)/0:0); DG(24:0/22:5(7Z,10Z,13Z,16Z,19Z)/0:0); DG(24:0/22:6(4Z,7Z,10Z,13Z,16Z,19Z)/0:0); DG(24:0/24:0/0:0); DG(24:0/24:1(15Z)/0:0); DG(24:1(15Z)/14:0/0:0); DG(24:1(15Z)/14:1(9Z)/0:0); DG(24:1(15Z)/15:0/0:0); DG(24:1(15Z)/16:0/0:0); DG(24:1(15Z)/16:1(9Z)/0:0); DG(24:1(15Z)/18:0/0:0); DG(24:1(15Z)/18:1(11Z)/0:0); DG(24:1(15Z)/18:1(9Z)/0:0); DG(24:1(15Z)/18:2(9Z,12Z)/0:0); DG(24:1(15Z)/18:3(6Z,9Z,12Z)/0:0); DG(24:1(15Z)/18:3(9Z,12Z,15Z)/0:0); DG(24:1(15Z)/18:4(6Z,9Z,12Z,15Z)/0:0); DG(24:1(15Z)/20:0/0:0); DG(24:1(15Z)/20:1(11Z)/0:0); DG(24:1(15Z)/20:2(11Z,14Z)/0:0); DG(24:1(15Z)/20:3(5Z,8Z,11Z)/0:0); DG(24:1(15Z)/20:3(8Z,11Z,14Z)/0:0); DG(24:1(15Z)/20:4(5Z,8Z,11Z,14Z)/0:0); DG(24:1(15Z)/20:4(8Z,11Z,14Z,17Z)/0:0); DG(24:1(15Z)/20:5(5Z,8Z,11Z,14Z,17Z)/0:0); DG(24:1(15Z)/22:0/0:0); DG(24:1(15Z)/22:1(13Z)/0:0); DG(24:1(15Z)/22:2(13Z,16Z)/0:0); DG(24:1(15Z)/22:4(7Z,10Z,13Z,16Z)/0:0); DG(24:1(15Z)/22:5(4Z,7Z,10Z,13Z,16Z)/0:0); DG(24:1(15Z)/22:5(7Z,10Z,13Z,16Z,19Z)/0:0); DG(24:1(15Z)/22:6(4Z,7Z,10Z,13Z,16Z,19Z)/0:0); DG(24:1(15Z)/24:0/0:0); DG(24:1(15Z)/24:1(15Z)/0:0); DG(O-16:0/18:0/0:0) (PMID 12486725); DG(O-18:0/2:0/0:0); DG(14:0/0:0/14:0); DG(14:0/0:0/15:0); DG(14:0/0:0/16:0); DG(14:0/0:0/18:0); DG(14:0/0:0/20:0); DG(14:0/0:0/22:0); DG(14:0/0:0/24:0); DG(14:0/0:0/14:1n5); DG(14:0/0:0/16:1n7); DG(14:0/0:0/18:1n7); DG(14:0/0:0/18:1n9); DG(14:0/0:0/20:1n9); DG(14:0/0:0/20:3n9); DG(14:0/0:0/22:1n9); DG(14:0/0:0/24:1n9); DG(14:0/0:0/18:2n6); DG(14:0/0:0/18:3n6); DG(14:0/0:0/20:2n6); DG(14:0/0:0/20:3n6); DG(14:0/0:0/20:4n6); DG(14:0/0:0/22:2n6); DG(14:0/0:0/22:4n6); DG(14:0/0:0/22:5n6); DG(14:0/0:0/18:3n3); DG(14:0/0:0/18:4n3); DG(14:0/0:0/20:4n3); DG(14:0/0:0/20:5n3); DG(14:0/0:0/22:5n3); DG(14:0/0:0/22:6n3); DG(15:0/0:0/15:0); DG(15:0/0:0/16:0); DG(15:0/0:0/18:0); DG(15:0/0:0/20:0); DG(15:0/0:0/22:0); DG(15:0/0:0/24:0); DG(15:0/0:0/14:1n5); DG(15:0/0:0/16:1n7); DG(15:0/0:0/18:1n7); DG(15:0/0:0/18:1n9); DG(15:0/0:0/20:1n9); DG(15:0/0:0/20:3n9); DG(15:0/0:0/22:1n9); DG(15:0/0:0/24:1n9); DG(15:0/0:0/18:2n6); DG(15:0/0:0/18:3n6); DG(15:0/0:0/20:2n6); DG(15:0/0:0/20:3n6); DG(15:0/0:0/20:4n6); DG(15:0/0:0/22:2n6); DG(15:0/0:0/22:4n6); DG(15:0/0:0/22:5n6); DG(15:0/0:0/18:3n3); DG(15:0/0:0/18:4n3); DG(15:0/0:0/20:4n3); DG(15:0/0:0/20:5n3); DG(15:0/0:0/22:5n3); DG(15:0/0:0/22:6n3); DG(16:0/0:0/18:0); DG(16:0/0:0/20:0); DG(16:0/0:0/22:0); DG(16:0/0:0/24:0); DG(16:0/0:0/14:1n5); DG(16:0/0:0/16:1n7); DG(16:0/0:0/18:1n7); DG(16:0/0:0/18:1n9); DG(16:0/0:0/20:1n9); DG(16:0/0:0/20:3n9); DG(16:0/0:0/22:1n9); DG(16:0/0:0/24:1n9); DG(16:0/0:0/18:2n6); DG(16:0/0:0/18:3n6); DG(16:0/0:0/20:2n6); DG(16:0/0:0/20:3n6); DG(16:0/0:0/20:4n6); DG(16:0/0:0/22:2n6); DG(16:0/0:0/22:4n6); DG(16:0/0:0/22:5n6); DG(16:0/0:0/18:3n3); DG(16:0/0:0/18:4n3); DG(16:0/0:0/20:4n3); DG(16:0/0:0/20:5n3); DG(16:0/0:0/22:5n3); DG(16:0/0:0/22:6n3); DG(18:0/0:0/18:0); DG(18:0/0:0/20:0); DG(18:0/0:0/22:0); DG(18:0/0:0/24:0); DG(18:0/0:0/14:1n5); DG(18:0/0:0/16:1n7); DG(18:0/0:0/18:1n7); DG(18:0/0:0/18:1n9); DG(18:0/0:0/20:1n9); DG(18:0/0:0/20:3n9); DG(18:0/0:0/22:1n9); DG(18:0/0:0/24:1n9); DG(18:0/0:0/18:2n6); DG(18:0/0:0/18:3n6); DG(18:0/0:0/20:2n6); DG(18:0/0:0/20:3n6); DG(18:0/0:0/20:4n6); DG(18:0/0:0/22:2n6); DG(18:0/0:0/22:4n6); DG(18:0/0:0/22:5n6); DG(18:0/0:0/18:3n3); DG(18:0/0:0/18:4n3); DG(18:0/0:0/20:4n3); DG(18:0/0:0/20:5n3); DG(18:0/0:0/22:5n3); DG(18:0/0:0/22:6n3); DG(20:0/0:0/20:0); DG(20:0/0:0/22:0); DG(20:0/0:0/24:0); DG(20:0/0:0/14:1n5); DG(20:0/0:0/16:1n7); DG(20:0/0:0/18:1n7); DG(20:0/0:0/18:1n9); DG(20:0/0:0/20:1n9); DG(20:0/0:0/20:3n9); DG(20:0/0:0/22:1n9); DG(20:0/0:0/24:1n9); DG(20:0/0:0/18:2n6); DG(20:0/0:0/18:3n6); DG(20:0/0:0/20:2n6); DG(20:0/0:0/20:3n6); DG(20:0/0:0/20:4n6); DG(20:0/0:0/22:2n6); DG(20:0/0:0/22:4n6); DG(20:0/0:0/22:5n6); DG(20:0/0:0/18:3n3); DG(20:0/0:0/18:4n3); DG(20:0/0:0/20:4n3); DG(20:0/0:0/20:5n3); DG(20:0/0:0/22:5n3); DG(20:0/0:0/22:6n3); DG(22:0/0:0/22:0); DG(22:0/0:0/24:0); DG(22:0/0:0/14:1n5); DG(22:0/0:0/16:1n7); DG(22:0/0:0/18:1n7); DG(22:0/0:0/18:1n9); DG(22:0/0:0/20:1n9); DG(22:0/0:0/20:3n9); DG(22:0/0:0/22:1n9); DG(22:0/0:0/24:1n9); DG(22:0/0:0/18:2n6); DG(22:0/0:0/18:3n6); DG(22:0/0:0/20:2n6); DG(22:0/0:0/20:3n6); DG(22:0/0:0/20:4n6); DG(22:0/0:0/22:2n6); DG(22:0/0:0/22:4n6); DG(22:0/0:0/22:5n6); DG(22:0/0:0/18:3n3); DG(22:0/0:0/18:4n3); DG(22:0/0:0/20:4n3); DG(22:0/0:0/20:5n3); DG(22:0/0:0/22:5n3); DG(22:0/0:0/22:6n3); DG(24:0/0:0/24:0); DG(24:0/0:0/14:1n5); DG(24:0/0:0/16:1n7); DG(24:0/0:0/18:1n7); DG(24:0/0:0/18:1n9); DG(24:0/0:0/20:1n9); DG(24:0/0:0/20:3n9); DG(24:0/0:0/22:1n9); DG(24:0/0:0/24:1n9); DG(24:0/0:0/18:2n6); DG(24:0/0:0/18:3n6); DG(24:0/0:0/20:2n6); DG(24:0/0:0/20:3n6); DG(24:0/0:0/20:4n6); DG(24:0/0:0/22:2n6); DG(24:0/0:0/22:4n6); DG(24:0/0:0/22:5n6); DG(24:0/0:0/18:3n3); DG(24:0/0:0/18:4n3); DG(24:0/0:0/20:4n3); DG(24:0/0:0/20:5n3); DG(24:0/0:0/22:5n3); DG(24:0/0:0/22:6n3); DG(14:1n5/0:0/14:1n5); DG(14:1n5/0:0/16:1n7); DG(14:1n5/0:0/18:1n7); DG(14:1n5/0:0/18:1n9); DG(14:1n5/0:0/20:1n9); DG(14:1n5/0:0/20:3n9); DG(14:1n5/0:0/22:1n9); DG(14:1n5/0:0/24:1n9); DG(14:1n5/0:0/18:2n6); DG(14:1n5/0:0/18:3n6); DG(14:1n5/0:0/20:2n6); DG(14:1n5/0:0/20:3n6); DG(14:1n5/0:0/20:4n6); DG(14:1n5/0:0/22:2n6); DG(14:1n5/0:0/22:4n6); DG(14:1n5/0:0/22:5n6); DG(14:1n5/0:0/18:3n3); DG(14:1n5/0:0/18:4n3); DG(14:1n5/0:0/20:4n3); DG(14:1n5/0:0/20:5n3); DG(14:1n5/0:0/22:5n3); DG(14:1n5/0:0/22:6n3); DG(16:1n7/0:0/16:1n7); DG(16:1n7/0:0/18:1n7); DG(16:1n7/0:0/18:1n9); DG(16:1n7/0:0/20:1n9); DG(16:1n7/0:0/20:3n9); DG(16:1n7/0:0/22:1n9); DG(16:1n7/0:0/24:1n9); DG(16:1n7/0:0/18:2n6); DG(16:1n7/0:0/18:3n6); DG(16:1n7/0:0/20:2n6); DG(16:1n7/0:0/20:3n6); DG(16:1n7/0:0/20:4n6); DG(16:1n7/0:0/22:2n6); DG(16:1n7/0:0/22:4n6); DG(16:1n7/0:0/22:5n6); DG(16:1n7/0:0/18:3n3); DG(16:1n7/0:0/18:4n3); DG(16:1n7/0:0/20:4n3); DG(16:1n7/0:0/20:5n3); DG(16:1n7/0:0/22:5n3); DG(16:1n7/0:0/22:6n3); DG(18:1n7/0:0/18:1n7); DG(18:1n7/0:0/18:1n9); DG(18:1n7/0:0/20:1n9); DG(18:1n7/0:0/20:3n9); DG(18:1n7/0:0/22:1n9); DG(18:1n7/0:0/24:1n9); DG(18:1n7/0:0/18:2n6); DG(18:1n7/0:0/18:3n6); DG(18:1n7/0:0/20:2n6); DG(18:1n7/0:0/20:3n6); DG(18:1n7/0:0/20:4n6); DG(18:1n7/0:0/22:2n6); DG(18:1n7/0:0/22:4n6); DG(18:1n7/0:0/22:5n6); DG(18:1n7/0:0/18:3n3); DG(18:1n7/0:0/18:4n3); DG(18:1n7/0:0/20:4n3); DG(18:1n7/0:0/20:5n3); DG(18:1n7/0:0/22:5n3); DG(18:1n7/0:0/22:6n3); DG(18:1n9/0:0/18:1n9); DG(18:1n9/0:0/20:1n9); DG(18:1n9/0:0/20:3n9); DG(18:1n9/0:0/22:1n9); DG(18:1n9/0:0/24:1n9); DG(18:1n9/0:0/18:2n6); DG(18:1n9/0:0/18:3n6); DG(18:1n9/0:0/20:2n6); DG(18:1n9/0:0/20:3n6); DG(18:1n9/0:0/20:4n6); DG(18:1n9/0:0/22:2n6); DG(18:1n9/0:0/22:4n6); DG(18:1n9/0:0/22:5n6); DG(18:1n9/0:0/18:3n3); DG(18:1n9/0:0/18:4n3); DG(18:1n9/0:0/20:4n3); DG(18:1n9/0:0/20:5n3); DG(18:1n9/0:0/22:5n3); DG(18:1n9/0:0/22:6n3); DG(20:1n9/0:0/20:1n9); DG(20:1n9/0:0/20:3n9); DG(20:1n9/0:0/22:1n9); DG(20:1n9/0:0/24:1n9); DG(20:1n9/0:0/18:2n6); DG(20:1n9/0:0/18:3n6); DG(20:1n9/0:0/20:2n6); DG(20:1n9/0:0/20:3n6); DG(20:1n9/0:0/20:4n6); DG(20:1n9/0:0/22:2n6); DG(20:1n9/0:0/22:4n6); DG(20:1n9/0:0/22:5n6); DG(20:1n9/0:0/18:3n3); DG(20:1n9/0:0/18:4n3); DG(20:1n9/0:0/20:4n3); DG(20:1n9/0:0/20:5n3); DG(20:1n9/0:0/22:5n3); DG(20:1n9/0:0/22:6n3); DG(20:3n9/0:0/20:3n9); DG(20:3n9/0:0/22:1n9); DG(20:3n9/0:0/24:1n9); DG(20:3n9/0:0/18:2n6); DG(20:3n9/0:0/18:3n6); DG(20:3n9/0:0/20:2n6); DG(20:3n9/0:0/20:3n6); DG(20:3n9/0:0/20:4n6); DG(20:3n9/0:0/22:2n6); DG(20:3n9/0:0/22:4n6); DG(20:3n9/0:0/22:5n6); DG(20:3n9/0:0/18:3n3); DG(20:3n9/0:0/18:4n3); DG(20:3n9/0:0/20:4n3); DG(20:3n9/0:0/20:5n3); DG(20:3n9/0:0/22:5n3); DG(20:3n9/0:0/22:6n3); DG(22:1n9/0:0/22:1n9); DG(22:1n9/0:0/24:1n9); DG(22:1n9/0:0/18:2n6); DG(22:1n9/0:0/18:3n6); DG(22:1n9/0:0/20:2n6); DG(22:1n9/0:0/20:3n6); DG(22:1n9/0:0/20:4n6); DG(22:1n9/0:0/22:2n6); DG(22:1n9/0:0/22:4n6); DG(22:1n9/0:0/22:5n6); DG(22:1n9/0:0/18:3n3); DG(22:1n9/0:0/18:4n3); DG(22:1n9/0:0/20:4n3); DG(22:1n9/0:0/20:5n3); DG(22:1n9/0:0/22:5n3); DG(22:1n9/0:0/22:6n3); DG(24:1n9/0:0/24:1n9); DG(24:1n9/0:0/18:2n6); DG(24:1n9/0:0/18:3n6); DG(24:1n9/0:0/20:2n6); DG(24:1n9/0:0/20:3n6); DG(24:1n9/0:0/20:4n6); DG(24:1n9/0:0/22:2n6); DG(24:1n9/0:0/22:4n6); DG(24:1n9/0:0/22:5n6); DG(24:1n9/0:0/18:3n3); DG(24:1n9/0:0/18:4n3); DG(24:1n9/0:0/20:4n3); DG(24:1n9/0:0/20:5n3); DG(24:1n9/0:0/22:5n3); DG(24:1n9/0:0/22:6n3); DG(18:2n6/0:0/18:2n6); DG(18:2n6/0:0/18:3n6); DG(18:2n6/0:0/20:2n6); DG(18:2n6/0:0/20:3n6); DG(18:2n6/0:0/20:4n6); DG(18:2n6/0:0/22:2n6); DG(18:2n6/0:0/22:4n6); DG(18:2n6/0:0/22:5n6); DG(18:2n6/0:0/18:3n3); DG(18:2n6/0:0/18:4n3); DG(18:2n6/0:0/20:4n3); DG(18:2n6/0:0/20:5n3); DG(18:2n6/0:0/22:5n3); DG(18:2n6/0:0/22:6n3); DG(18:3n6/0:0/18:3n6); DG(18:3n6/0:0/20:2n6); DG(18:3n6/0:0/20:3n6); DG(18:3n6/0:0/20:4n6); DG(18:3n6/0:0/22:2n6); DG(18:3n6/0:0/22:4n6); DG(18:3n6/0:0/22:5n6); DG(18:3n6/0:0/18:3n3); DG(18:3n6/0:0/18:4n3); DG(18:3n6/0:0/20:4n3); DG(18:3n6/0:0/20:5n3); DG(18:3n6/0:0/22:5n3); DG(18:3n6/0:0/22:6n3); DG(20:2n6/0:0/20:2n6); DG(20:2n6/0:0/20:3n6); DG(20:2n6/0:0/20:4n6); DG(20:2n6/0:0/22:2n6); DG(20:2n6/0:0/22:4n6); DG(20:2n6/0:0/22:5n6); DG(20:2n6/0:0/18:3n3); DG(20:2n6/0:0/18:4n3); DG(20:2n6/0:0/20:4n3); DG(20:2n6/0:0/20:5n3); DG(20:2n6/0:0/22:5n3); DG(20:2n6/0:0/22:6n3); DG(20:3n6/0:0/20:3n6); DG(20:3n6/0:0/20:4n6); DG(20:3n6/0:0/22:2n6); DG(20:3n6/0:0/22:4n6); DG(20:3n6/0:0/22:5n6); DG(20:3n6/0:0/18:3n3); DG(20:3n6/0:0/18:4n3); DG(20:3n6/0:0/20:4n3); DG(20:3n6/0:0/20:5n3); DG(20:3n6/0:0/22:5n3); DG(20:3n6/0:0/22:6n3); DG(20:4n6/0:0/20:4n6); DG(20:4n6/0:0/22:2n6); DG(20:4n6/0:0/22:4n6); DG(20:4n6/0:0/22:5n6); DG(20:4n6/0:0/18:3n3); DG(20:4n6/0:0/18:4n3); DG(20:4n6/0:0/20:4n3); DG(20:4n6/0:0/20:5n3); DG(20:4n6/0:0/22:5n3); DG(20:4n6/0:0/22:6n3); DG(22:2n6/0:0/22:2n6); DG(22:2n6/0:0/22:4n6); DG(22:2n6/0:0/22:5n6); DG(22:2n6/0:0/18:3n3); DG(22:2n6/0:0/18:4n3); DG(22:2n6/0:0/20:4n3); DG(22:2n6/0:0/20:5n3); DG(22:2n6/0:0/22:5n3); DG(22:2n6/0:0/22:6n3); DG(22:4n6/0:0/22:4n6); DG(22:4n6/0:0/22:5n6); DG(22:4n6/0:0/18:3n3); DG(22:4n6/0:0/18:4n3); DG(22:4n6/0:0/20:4n3); DG(22:4n6/0:0/20:5n3); DG(22:4n6/0:0/22:5n3); DG(22:4n6/0:0/22:6n3); DG(22:5n6/0:0/22:5n6); DG(22:5n6/0:0/18:3n3); DG(22:5n6/0:0/18:4n3); DG(22:5n6/0:0/20:4n3); DG(22:5n6/0:0/20:5n3); DG(22:5n6/0:0/22:5n3); DG(22:5n6/0:0/22:6n3); DG(18:3n3/0:0/18:3n3); DG(18:3n3/0:0/18:4n3); DG(18:3n3/0:0/20:4n3); DG(18:3n3/0:0/20:5n3); DG(18:3n3/0:0/22:5n3); DG(18:3n3/0:0/22:6n3); DG(18:4n3/0:0/18:4n3); DG(18:4n3/0:0/20:4n3); DG(18:4n3/0:0/20:5n3); DG(18:4n3/0:0/22:5n3); DG(18:4n3/0:0/22:6n3); DG(20:4n3/0:0/20:4n3); DG(20:4n3/0:0/20:5n3); DG(20:4n3/0:0/22:5n3); DG(20:4n3/0:0/22:6n3); DG(20:5n3/0:0/20:5n3); DG(20:5n3/0:0/22:5n3); DG(20:5n3/0:0/22:6n3); DG(22:5n3/0:0/22:5n3); DG(22:5n3/0:0/22:6n3); DG(22:6n3/0:0/22:6n3); Adenosine triphosphate; PA(16:0/16:0); ADP; LysoPA(0:0/16:0); LysoPA(0:0/18:0); LysoPA(0:0/18:1(9Z)); LysoPA(0:0/18:2(9Z,12Z)); LysoPA(16:0/0:0); LysoPA(18:0/0:0); LysoPA(18:1(9Z)/0:0); LysoPA(18:2(9Z,12Z)/0:0); PA(16:0/18:1(11Z)); PA(16:0/18:1(9Z)); PA(16:0/18:2(9Z,12Z)); PA(18:0/18:2(9Z,12Z)); PA(18:1(11Z)/18:1(11Z)); PA(18:1(11Z)/18:1(9Z)); PA(18:1(9Z)/18:1(11Z)); PA(18:1(9Z)/18:1(9Z)); Diacylglycerol; PA(10:0/13:0); PA(10:0/17:0); PA(10:0/18:1(12Z)-2OH(9,10)); PA(10:0/18:1(12Z)-O(9S,10R)); PA(10:0/18:1(9Z)-O(12,13)); PA(10:0/18:2(10E,12Z)+=O(9)); PA(10:0/18:2(9Z,11E)+=O(13)); PA(10:0/18:3(10,12,15)-OH(9)); PA(10:0/18:3(9,11,15)-OH(13)); PA(10:0/19:0); PA(10:0/20:3(5Z,11Z,14Z)-O(8,9)); PA(10:0/20:3(5Z,8Z,11Z)-O(14R,15S)); PA(10:0/20:3(5Z,8Z,14Z)-O(11S,12R)); PA(10:0/20:3(6,8,11)-OH(5)); PA(10:0/20:3(8Z,11Z,14Z)-2OH(5,6)); PA(10:0/20:3(8Z,11Z,14Z)-O(5,6)); PA(10:0/20:4(5E,8Z,12Z,14Z)-OH(11R)); PA(10:0/20:4(5Z,7E,11Z,14Z)-OH(9)); PA(10:0/20:4(5Z,8Z,10E,14Z)-OH(12S)); PA(10:0/20:4(5Z,8Z,11Z,13E)+=O(15)); PA(10:0/20:4(5Z,8Z,11Z,13E)-OH(15S)); PA(10:0/20:4(5Z,8Z,11Z,14Z)-OH(16R)); PA(10:0/20:4(5Z,8Z,11Z,14Z)-OH(17)); PA(10:0/20:4(5Z,8Z,11Z,14Z)-OH(18R)); PA(10:0/20:4(5Z,8Z,11Z,14Z)-OH(19S)); PA(10:0/20:4(5Z,8Z,11Z,14Z)-OH(20)); PA(10:0/20:4(6E,8Z,11Z,13E)-2OH(5S,15S)); PA(10:0/20:4(6E,8Z,11Z,14Z)+=O(5)); PA(10:0/20:4(6E,8Z,11Z,14Z)-OH(5S)); PA(10:0/20:4(6Z,8E,10E,14Z)-2OH(5S,12R)); PA(10:0/20:4(7E,9E,11Z,13E)-3OH(5S,6R,15S)); PA(10:0/20:4(8Z,11Z,14Z,17Z)-2OH(5S,6R)); PA(10:0/20:5(5Z,8Z,10E,14Z,17Z)-OH(12)); PA(10:0/20:5(5Z,8Z,11Z,14Z,16E)-OH(18)); PA(10:0/20:5(5Z,8Z,11Z,14Z,16E)-OH(18R)); PA(10:0/20:5(6E,8Z,11Z,14Z,17Z)-OH(5)); PA(10:0/20:5(7Z,9Z,11E,13E,17Z)-3OH(5,6,15)); PA(10:0/21:0); PA(10:0/22:0); PA(10:0/22:5(4Z,7Z,10Z,13Z,19Z)-O(16,17)); PA(10:0/22:6(4Z,7Z,10Z,12E,16Z,19Z)-OH(14)); PA(10:0/22:6(4Z,7Z,10Z,13E,15E,19Z)-OH(17)); PA(10:0/22:6(4Z,7Z,11E,13Z,15E,19Z)-2OH(10S,17)); PA(10:0/22:6(4Z,8Z,10Z,13Z,16Z,19Z)-OH(7)); PA(10:0/22:6(5Z,7Z,10Z,13Z,16Z,19Z)-OH(4)); PA(10:0/22:6(5Z,8E,10Z,13Z,15E,19Z)-2OH(7S, 17S)); PA(10:0/5-iso PGF2VI); PA(10:0/6 keto-PGF1alpha); PA(10:0/8:0); PA(10:0/a-13:0); PA(10:0/a-15:0); PA(10:0/a-17:0); PA(10:0/a-21:0); PA(10:0/a-25:0); PA(10:0/i-12:0); PA(10:0/i-13:0); PA(10:0/i-14:0); PA(10:0/i-15:0); PA(10:0/i-16:0); PA(10:0/i-17:0); PA(10:0/i-18:0); PA(10:0/i-19:0); PA(10:0/i-20:0); PA(10:0/i-21:0); PA(10:0/i-22:0); PA(10:0/i-24:0); PA(10:0/LTE4); PA(10:0/PGD1); PA(10:0/PGD2); PA(10:0/PGE1); PA(10:0/PGE2); PA(10:0/PGF1alpha); PA(10:0/PGF2alpha); PA(10:0/PGJ2); PA(10:0/TXB2); PA(12:0/18:1(12Z)-2OH(9,10)); PA(12:0/18:1(12Z)-O(9S,10R)); PA(12:0/18:1(9Z)-O(12,13)); PA(12:0/18:2(10E,12Z)+=O(9)); PA(12:0/18:2(9Z,11E)+=O(13)); PA(12:0/18:3(10,12,15)-OH(9)); PA(12:0/18:3(9,11,15)-OH(13)); PA(12:0/20:3(5Z,8Z,11Z)-O(14R,15S)); PA(12:0/20:3(5Z,8Z,14Z)-O(11S,12R)); PA(12:0/20:3(6,8,11)-OH(5)); PA(12:0/20:3(8Z,11Z,14Z)-2OH(5,6)); PA(12:0/20:3(8Z,11Z,14Z)-O(5,6)); PA(12:0/20:4(5E,8Z,12Z,14Z)-OH(11R)); PA(12:0/20:4(5Z,7E,11Z,14Z)-OH(9)); PA(12:0/20:4(5Z,8Z,10E,14Z)-OH(12S)); PA(12:0/20:4(5Z,8Z,11Z,13E)+=O(15)); PA(12:0/20:4(5Z,8Z,11Z,13E)-OH(15S)); PA(12:0/20:4(5Z,8Z,11Z,14Z)-OH(16R)); PA(12:0/20:4(5Z,8Z,11Z,14Z)-OH(17)); PA(12:0/20:4(5Z,8Z,11Z,14Z)-OH(18R)); PA(12:0/20:4(5Z,8Z,11Z,14Z)-OH(19S)); PA(12:0/20:4(5Z,8Z,11Z,14Z)-OH(20)); PA(12:0/20:4(6E,8Z,11Z,13E)-2OH(5S,15S)); PA(12:0/20:4(6E,8Z,11Z,14Z)+=O(5)); PA(12:0/20:4(6E,8Z,11Z,14Z)-OH(5S)); PA(12:0/20:4(6Z,8E,10E,14Z)-2OH(5S,12R)); PA(12:0/20:4(7E,9E,11Z,13E)-3OH(5S,6R,15S)); PA(12:0/20:4(8Z,11Z,14Z,17Z)-2OH(5S,6R)); PA(12:0/20:5(5Z,8Z,10E,14Z,17Z)-OH(12)); PA(12:0/20:5(5Z,8Z,11Z,14Z,16E)-OH(18)); PA(12:0/20:5(5Z,8Z,11Z,14Z,16E)-OH(18R)); PA(12:0/20:5(6E,8Z,11Z,14Z,17Z)-OH(5)); PA(12:0/20:5(7Z,9Z,11E,13E,17Z)-3OH(5,6,15)); PA(12:0/22:5(4Z,7Z,10Z,13Z,19Z)-O(16,17)); PA(12:0/22:6(4Z,7Z,10Z,12E,16Z,19Z)-OH(14)); PA(12:0/22:6(4Z,7Z,10Z,13E,15E,19Z)-OH(17)); PA(12:0/22:6(4Z,7Z,11E,13Z,15E,19Z)-2OH(10S,17)); PA(12:0/22:6(4Z,8Z,10Z,13Z,16Z,19Z)-OH(7)); PA(12:0/22:6(5Z,7Z,10Z,13Z,16Z,19Z)-OH(4)); PA(12:0/22:6(5Z,8E,10Z,13Z,15E,19Z)-2OH(7S, 17S)); PA(12:0/5-iso PGF2VI); PA(12:0/6 keto-PGF1alpha); PA(12:0/LTE4); PA(12:0/PGD1); PA(12:0/PGD2); PA(12:0/PGE1); PA(12:0/PGE2); PA(12:0/PGF1alpha); PA(12:0/PGF2alpha); PA(12:0/PGJ2); PA(12:0/TXB2); PA(13:0/18:1(12Z)-2OH(9,10)); PA(13:0/18:1(12Z)-O(9S,10R)); PA(13:0/18:1(9Z)-O(12,13)); PA(13:0/18:2(10E,12Z)+=O(9)); PA(13:0/18:2(9Z,11E)+=O(13)); PA(13:0/18:3(10,12,15)-OH(9)); PA(13:0/18:3(9,11,15)-OH(13)); PA(13:0/20:3(5Z,11Z,14Z)-O(8,9)); PA(13:0/20:3(5Z,8Z,11Z)-O(14R,15S)); PA(13:0/20:3(5Z,8Z,14Z)-O(11S,12R)); PA(13:0/20:3(6,8,11)-OH(5)); PA(13:0/20:3(8Z,11Z,14Z)-2OH(5,6)); PA(13:0/20:3(8Z,11Z,14Z)-O(5,6)); PA(13:0/20:4(5E,8Z,12Z,14Z)-OH(11R)); PA(13:0/20:4(5Z,7E,11Z,14Z)-OH(9)); PA(13:0/20:4(5Z,8Z,10E,14Z)-OH(12S)); PA(13:0/20:4(5Z,8Z,11Z,13E)+=O(15)); PA(13:0/20:4(5Z,8Z,11Z,13E)-OH(15S)); PA(13:0/20:4(5Z,8Z,11Z,14Z)-OH(16R)); PA(13:0/20:4(5Z,8Z,11Z,14Z)-OH(17)); PA(13:0/20:4(5Z,8Z,11Z,14Z)-OH(18R)); PA(13:0/20:4(5Z,8Z,11Z,14Z)-OH(19S)); PA(13:0/20:4(5Z,8Z,11Z,14Z)-OH(20)); PA(13:0/20:4(6E,8Z,11Z,13E)-2OH(5S,15S)); PA(13:0/20:4(6E,8Z,11Z,14Z)+=O(5)); PA(13:0/20:4(6E,8Z,11Z,14Z)-OH(5S)); PA(13:0/20:4(6Z,8E,10E,14Z)-2OH(5S,12R)); PA(13:0/20:4(7E,9E,11Z,13E)-3OH(5S,6R,15S)); PA(13:0/20:4(8Z,11Z,14Z,17Z)-2OH(5S,6R)); PA(13:0/20:5(5Z,8Z,10E,14Z,17Z)-OH(12)); PA(13:0/20:5(5Z,8Z,11Z,14Z,16E)-OH(18)); PA(13:0/20:5(5Z,8Z,11Z,14Z,16E)-OH(18R)); PA(13:0/20:5(6E,8Z,11Z,14Z,17Z)-OH(5)); PA(13:0/20:5(7Z,9Z,11E,13E,17Z)-3OH(5,6,15)); PA(13:0/22:5(4Z,7Z,10Z,13Z,19Z)-O(16,17)); PA(13:0/22:6(4Z,7Z,10Z,12E,16Z,19Z)-OH(14)); PA(13:0/22:6(4Z,7Z,10Z,13E,15E,19Z)-OH(17)); PA(13:0/22:6(4Z,7Z,11E,13Z,15E,19Z)-2OH(10S,17)); PA(13:0/22:6(4Z,8Z,10Z,13Z,16Z,19Z)-OH(7)); PA(13:0/22:6(5Z,7Z,10Z,13Z,16Z,19Z)-OH(4)); PA(13:0/22:6(5Z,8E,10Z,13Z,15E,19Z)-2OH(7S, 17S)); PA(13:0/5-iso PGF2VI); PA(13:0/6 keto-PGF1alpha); PA(13:0/LTE4); PA(13:0/PGD1); PA(13:0/PGD2); PA(13:0/PGE1); PA(13:0/PGE2); PA(13:0/PGF1alpha); PA(13:0/PGF2alpha); PA(13:0/PGJ2); PA(13:0/TXB2); PA(14:0/18:1(12Z)-2OH(9,10)); PA(14:0/18:1(12Z)-O(9S,10R)); PA(14:0/18:1(9Z)-O(12,13)); PA(14:0/18:2(10E,12Z)+=O(9)); PA(14:0/18:2(9Z,11E)+=O(13))

Protein: Diacylglycerol kinase theta (gene DGKQ, UniProt P52824, HMDBP00220, locus 4p16.3); also called DAG kinase theta, DGK-theta, Diglyceride kinase theta (part 2 of 13)